heme b biosynthesis II (anaerobic) in an organism or community that the file does not name
Subsystem of BPE_RA7 (Devlin-Moyer/macaw), a genome-scale metabolic model of an organism or community that the file does not name. It holds 3 reactions and 3 genes.

1. ferrochelatase;protoporphyrin ferrochelatase;deferrochelatase (PROTOHEMEFERROCHELAT-RXN), EC 4.99.1.1
   ferroheme b + 2 H+ <-> Fe2+ + protoporphyrin IX  (system)
   Genes: BP2503

2. uroporphyrinogen decarboxylase;uroporphyrinogen-III decarboxylase;uroporphyrinogen III decarboxylase (UROGENDECARBOX-RXN), EC 4.1.1.37
   4 H+ + uroporphyrinogen-III -> 4 CO2 + coproporphyrinogen III  (system)
   Genes: BP3291

3. coproporphyrinogen III dehydrogenase;coproporphyrinogen dehydrogenase (HEMN-RXN), EC 1.3.98.3
   coproporphyrinogen III + 2 S-adenosyl-L-methionine -> 2 CO2 + 2 5'-deoxyadenosine + 2 L-methionine + protoporphyrinogen IX  (system)
   Genes: BP1595

Genes: BP2503, BP3291, BP1595